De Novo Triacylglycerol Biosynthesis TG(i-22:0/13:0/a-17:0) (SMP0041652, PW042556)

Organism: Homo sapiens
Category: Metabolite Pathway / Metabolic

Steps
1. NADH + Dihydroxyacetone phosphate + Hydrogen Ion => NAD + Glycerol 3-phosphate; catalyst: Glycerol-3-phosphate dehydrogenase [NAD(+)], cytoplasmic (GPD1)
2. Isodocosanoyl-CoA + Glycerol 3-phosphate => Coenzyme A + LPA(i-22:0/0:0); catalyst: Glycerol-3-phosphate acyltransferase 1, mitochondrial (GPAM)
3. LPA(i-22:0/0:0) + Tridecanoyl-CoA => Coenzyme A + PA(i-22:0/13:0); catalyst: 1-acyl-sn-glycerol-3-phosphate acyltransferase alpha (AGPAT1)
4. PA(i-22:0/13:0) + Water => DG(i-22:0/13:0/0:0) + Phosphate; catalyst: Phosphatidate phosphatase LPIN1 (LPIN1)
5. Anteisoheptadecanoyl-CoA + DG(i-22:0/13:0/0:0) => Coenzyme A + TG(i-22:0/13:0/a-17:0); catalyst: Diacylglycerol O-acyltransferase 1 (DGAT1)

Linked pathways
Glycolysis via Dihydroxyacetone phosphate

Proteins
Glycerol-3-phosphate acyltransferase 1, mitochondrial (GPAM, Q9HCL2); Glycerol-3-phosphate dehydrogenase [NAD(+)], cytoplasmic (GPD1, P21695); 1-acyl-sn-glycerol-3-phosphate acyltransferase alpha (AGPAT1, Q99943); Diacylglycerol O-acyltransferase 1 (DGAT1, O75907); Phosphatidate phosphatase LPIN1 (LPIN1, Q14693)

Metabolites
Anteisoheptadecanoyl-CoA; Coenzyme A; DG(i-22:0/13:0/0:0); Dihydroxyacetone phosphate; Glycerol 3-phosphate; Hydrogen Ion; Isodocosanoyl-CoA; LPA(i-22:0/0:0); NAD; NADH; PA(i-22:0/13:0); Phosphate; TG(i-22:0/13:0/a-17:0); Tridecanoyl-CoA; Water

Summary
A triglyceride (TG, triacylglycerol, TAG, or triacylglyceride) is an ester derived from glycerol and three fatty acids. Triglycerides are the main constituents of body fat in humans and other animals, as well as vegetable fat. They are also present in the blood to enable the bidirectional transference of adipose fat and blood glucose from the liver, and are a major component of human skin oils. (Wikipedia) De novo biosynthesis of triglycerides is also known as the phosphatidic acid pathway, and it is mainly associated with the liver and adipose tissue. All membrane-localized enzymes are coloured dark green in the image. First, dihydroxyacetone phosphate (or glycerone phosphate) from glycolysis is used by the cytosolic enzyme glycerol-3-phosphate dehydrogenase [NAD(+)] to synthesize sn-glycerol 3-phosphate. Second, the mitochondrial outer membrane enzyme glycerol-3-phosphate acyltransferase esterifies an acyl-group to the sn-1 position of sn-glycerol 3-phosphate to form 1-acyl-sn-glycerol 3-phosphate (lysophosphatidic acid or LPA). The next three steps are localized to the endoplasmic reticulum membrane. The enzyme 1-acyl-sn-glycerol-3-phosphate acyltransferase converts LPA into phosphatidic acid (1,2-diacyl-sn-glycerol 3-phosphate) by esterifying an acyl-group to the sn-2 position of the glycerol backbone. Next, magnesium-dependent phosphatidate phosphatase catalyzes the conversion of phosphatidic acid into diacylglycerol. Last, the enzyme diacylglycerol O-acyltransferase synthesizes triacylglycerol from diacylglycerol and a fatty acyl-CoA.

References
PMID 18238778, PMID 21873652, PMID 16214399, PMID 8944226, PMID 24549054, PMID 7772607, PMID 14702039, PMID 17974005